Arginine and proline metabolism in Escherichia coli KTE57
Subsystem of AGORA2 Escherichia coli KTE57, a genome-scale metabolic model of Escherichia coli KTE57, version 2.01. It holds 43 reactions and 67 genes.

reaction | equation | compartment | EC | gene rule | PMID
1P4H2CBXLAH: 1-Pyrroline-4-hydroxy-2-carboxylate aminohydrolase (decyclizing) | 1-Pyrroline-4-hydroxy-2-carboxylate + Water + proton <-> 2,5-Dioxopentanoate + Ammonium | cytosol | 3.5.4.22 | A1SM_RS15165 | -
5DOAN: 5-deoxyadenosine nuclosidase | 5-Deoxyadenosine + Water -> 5-deoxyribose + Adenine | cytosol | - | - | -
ACOTA: acetylornithine transaminase | N(2)-acetyl-L-ornithine + 2-Oxoglutarate <-> 2-acetamido-5-oxopentanoate + L-glutamate | cytosol | 2.6.1.11 | 1182664.3.4964_7.peg | -
GLU5K: glutamate 5-kinase | ATP + L-glutamate -> ADP + L-Glutamate 5-phosphate | cytosol | 2.7.2.11 | 1182664.3.1691.peg | -
G5SDr: Glutamate-5-semialdehyde dehydrogenase, reversible | L-Glutamate 5-phosphate + proton + Nicotinamide adenine dinucleotide phosphate - reduced <-> L-Glutamate 5-semialdehyde + Nicotinamide adenine dinucleotide phosphate + hydrogenphosphate | cytosol | 1.2.1.41 | 1182664.3.1692.peg | -
ORNTAC: ornithine transacetylase | N(2)-acetyl-L-ornithine + L-glutamate <-> N-acetyl-L-glutamate(2-) + Ornithine | cytosol | 2.3.1.35 | 1182664.3.4963_17.peg | -
ACGK: acetylglutamate kinase | N-acetyl-L-glutamate(2-) + ATP -> N-acetyl-L-gamma-glutamyl phosphate(3-) + ADP | cytosol | 2.7.2.8 | (WP_001339391.1 or A1SM_RS00255) or (A1SM_RS00255 or WP_001339391.1) | -
ARGAMDTR: L-Arginine:glycine amidinotransferase | 4-Aminobutanoate + L-arginine <-> 4-Guanidinobutanoate + Ornithine | cytosol | - | A1SM_RS13355 or WP_001556756.1 or A1SM_RS00315 or A1SM_RS21845 or A1SM_RS04650 | -
4GBTAH: 4-Guanidinobutanoate amidinohydrolase | 4-Guanidinobutanoate + Water <-> 4-Aminobutanoate + Urea | cytosol | - | A1SM_RS15465 or WP_001538353.1 | -
ADMDC: Adenosylmethionine Decarboxylase | S-Adenosyl-L-methionine + proton -> S-Adenosylmethioninamine + Carbon dioxide | cytosol | 4.1.1.50 | A1SM_RS21290 | -
ALPHNH: allophanate hydrolase | Allophanate + Water + 3 proton -> 2 Carbon dioxide + 2 Ammonium | cytosol | 3.5.1.54 | A1SM_RS13860 and A1SM_RS13865 | -
AMID: amidase | 4-Guanidinobutanamide + Water -> 4-Guanidinobutanoate + Ammonium | cytosol | 3.5.1.4 | A1SM_RS16095 | -
AMID2: amidase | Water + 2-Phenylacetamide -> Ammonium + phenylacetate | cytosol | 3.5.1.4 | A1SM_RS16095 | -
AMID4: amidase | Acetamide + Water -> Acetate + Ammonium | cytosol | 3.5.1.4 | A1SM_RS16095 | -
AMID5: amidase | Acrylamide + Water -> acrylate + Ammonium | cytosol | 3.5.1.4 | A1SM_RS16095 | -
ARGDC: arginine decarboxylase | L-arginine + proton -> agmatinium(2+) + Carbon dioxide | cytosol | 4.1.1.19 | A1SM_RS23135 or A1SM_RS17915 or (WP_001295380.1 or WP_000978671.1) | -
AGMT: agmatinase | agmatinium(2+) + Water -> Putrescine + Urea | cytosol | 3.5.3.11 | A1SM_RS17905 or WP_000105562.1 | -
PSCNABT: Spermidine:putrescine 4-aminobutyltransferase | Putrescine + Spermidine <-> trimethylenediaminium + Homospermidine | cytosol | - | WP_000197204.1 or A1SM_RS00375 | -
PTRCABT: Putrescine:putrescine 4-aminobutyltransferase (ammonia-forming) | 2 Putrescine <-> Homospermidine + Ammonium | cytosol | - | A1SM_RS00375 or WP_000197204.1 | -
PTRCTA: Putrescine Transaminase | 2-Oxoglutarate + Putrescine -> 4-Aminobutanal + L-glutamate | cytosol | 2.6.1.29 | A1SM_RS19110 or WP_001297164.1 | -
ARGR: Arginine racemase | L-arginine <-> D-arginine | cytosol | - | A1SM_RS05120 or A1SM_RS01095 | -
AST: Arginine succinyltransferase | L-arginine + Succinyl-CoA -> Coenzyme A + proton + N2-Succinyl-L-arginine | cytosol | 2.3.1.109 | WP_001538817.1 or A1SM_RS08560 | -
SADH: Succinylarginine dihydrolase | 2 Water + 2 proton + N2-Succinyl-L-arginine -> Carbon dioxide + 2 Ammonium + N2-Succinyl-L-ornithine | cytosol | 2.6.1.69 | A1SM_RS08570 or WP_001538815.1 | -
SOTA: Succinylornithine transaminase | 2-Oxoglutarate + N2-Succinyl-L-ornithine -> L-glutamate + N2-Succinyl-L-glutamate 5-semialdehyde | cytosol | 2.6.1.81 | A1SM_RS08555 | -
SGSAD: Succinylglutamic semialdehyde dehydrogenase | Water + Nicotinamide adenine dinucleotide + N2-Succinyl-L-glutamate 5-semialdehyde -> 2 proton + Nicotinamide adenine dinucleotide - reduced + N2-Succinyl-L-glutamate | cytosol | 1.2.1.71 | A1SM_RS08565 | -
SGDS: Succinylglutamate desuccinylase | Water + N2-Succinyl-L-glutamate -> L-glutamate + Succinate | cytosol | 3.5.1.96 | (WP_000368502.1 or A1SM_RS08575) or (A1SM_RS08575 or WP_000368502.1) | -
CBMK: Carbamate kinase | ATP + Carbon dioxide + Ammonium -> ADP + Carbamoyl phosphate + 2 proton | cytosol | - | WP_000661659.1 or A1SM_RS14635 or A1SM_RS01225 or WP_001557162.1 or A1SM_RS15520 or WP_000037976.1 or WP_000855408.1 | -
ACOCT: N-acetylornithine carbamoyltransferase | N(2)-acetyl-L-ornithine + Carbamoyl phosphate -> N-Acetyl-L-citrulline + hydrogenphosphate | cytosol | 2.1.3.9 | WP_000098601.1 or WP_000087285.1 or A1SM_RS17895 or A1SM_RS04645 or WP_001557161.1 or A1SM_RS01250 | -
CRTNIH: Creatinine iminohydrolase | creatinine + Water + proton <-> N-Methylhydantoin + Ammonium | cytosol | - | WP_001176294.1 or A1SM_RS10595 | -
EHGLAT: L-Erythro-4-Hydroxyglutamate:2-Oxoglutarate Aminotransferase | 2-Oxoglutarate + erythro-4-hydroxy-L-glutamate(1-) -> 4-hydroxy-2-oxoglutarate(2-) + L-glutamate | cytosol | 2.6.1.1 | A1SM_RS12850 or WP_000462681.1 | -
DDPGA: 2-dehydro-3-deoxy-phosphogluconate aldolase | 4-hydroxy-2-oxoglutarate(2-) <-> glyoxylate + Pyruvate | cytosol | 4.1.2.14 | (A1SM_RS08070 and A1SM_RS08070) or A1SM_RS08070 | -
GGGABADr: gamma-glutamyl-gamma aminobutyric acid dehydrogenase | gamma-glutamyl-gamma-butyraldehyde + Water + Nicotinamide adenine dinucleotide phosphate <-> gamma-glutamyl-gamma aminobutyric acid + 2 proton + Nicotinamide adenine dinucleotide phosphate - reduced | cytosol | 1.2.1.- | WP_001289157.1 or WP_000799949.1 or A1SM_RS03250 | -
GGGABARr: Gamma-glutamyl-gamma aminobutyric acid dehydrogenase, NAD | gamma-glutamyl-gamma-butyraldehyde + Water + Nicotinamide adenine dinucleotide <-> gamma-glutamyl-gamma aminobutyric acid + 2 proton + Nicotinamide adenine dinucleotide - reduced | cytosol | 1.2.1.- | WP_000799949.1 or WP_001289157.1 or A1SM_RS03250 | -
MBPAOMT: S-Adenosyl-L-methionine:[myelin-basic-protein]-arginine N-omega methyltransferase | S-Adenosyl-L-methionine + [Myeline basic protein] L-arginine <-> S-Adenosyl-L-homocysteine + proton + [Myeline basic protein] N(omega)-methyl-L-arginine | cytosol | - | WP_001540407.1 | -
MTAN: methylthioadenosine nucleosidase | 5-Methylthioadenosine + Water -> 5-Methylthio-D-ribose + Adenine | cytosol | 3.2.2.16 | A1SM_RS21095 and A1SM_RS21095 | -
P5CRyr: L-ProlineNADP+ 5-oxidoreductase | Nicotinamide adenine dinucleotide phosphate + L-proline <-> 1-Pyrroline-5-carboxylate + 2 proton + Nicotinamide adenine dinucleotide phosphate - reduced | cytosol | 1.5.1.2 | WP_001298540.1 or A1SM_RS15300 | -
PRO1x: L-ProlineNAD+ 5-Oxidoreductase | Nicotinamide adenine dinucleotide + L-proline -> 1-Pyrroline-5-carboxylate + 2 proton + Nicotinamide adenine dinucleotide - reduced | cytosol | 1.5.1.2, 1.5.99.8 | WP_001298540.1 or A1SM_RS15300 | -
PROD2: Proline Dehydrogenase | Flavin adenine dinucleotide oxidized + L-proline -> 1-Pyrroline-5-carboxylate + Flavin adenine dinucleotide reduced + proton | cytosol | 1.5.-.-, 1.5.99.8 | A1SM_RS12500 | -
PROD3: Proline dehydrogenase (trans-4-Hydroxy-L-proline) | trans-4-hydroxy-L-proline + Flavin adenine dinucleotide oxidized <-> L-1-Pyrroline-3-hydroxy-5-carboxylate + Flavin adenine dinucleotide reduced + proton | cytosol | 1.5.99.8 | A1SM_RS12500 | -
GSPMDA: Glutathionylspermidine amidase | Glutathionylspermidine + Water -> Reduced glutathione + Spermidine | cytosol | 3.5.1.78 | A1SM_RS18625 | -
GSPMDS: Glutathionylspermidine synthetase | ATP + Reduced glutathione + Spermidine -> ADP + Glutathionylspermidine + proton + hydrogenphosphate | cytosol | 6.3.1.8 | A1SM_RS18625 | -
SPMDAT1: Spermidine acetyltransferase | Acetyl-CoA + Spermidine -> N(1)-acetylspermidinium(2+) + Coenzyme A + proton | cytosol | 2.3.1.57 | WP_001138584.1 or A1SM_RS09595 | -
SPMDAT2: Spermidine acetyltransferase (N8) | Acetyl-CoA + Spermidine -> Coenzyme A + proton + N(8)-acetylspermidinium(2+) | cytosol | 2.3.1.57, 2.6.1.29 | A1SM_RS09595 or WP_001138584.1 | -

Genes: A1SM_RS15165, A1SM_RS15465, WP_001538353.1, WP_001339391.1, A1SM_RS00255, WP_000098601.1, WP_000087285.1, A1SM_RS17895, A1SM_RS04645, WP_001557161.1, A1SM_RS01250, 1182664.3.4964_7.peg, A1SM_RS21290, A1SM_RS17905, WP_000105562.1, A1SM_RS13860, A1SM_RS13865, A1SM_RS16095, A1SM_RS13355, WP_001556756.1, A1SM_RS00315, A1SM_RS21845, A1SM_RS04650, A1SM_RS23135, A1SM_RS17915, WP_001295380.1, WP_000978671.1, A1SM_RS05120, A1SM_RS01095, WP_001538817.1, A1SM_RS08560, WP_000661659.1, A1SM_RS14635, A1SM_RS01225, WP_001557162.1, A1SM_RS15520, WP_000037976.1, WP_000855408.1, WP_001176294.1, A1SM_RS10595, A1SM_RS08070, A1SM_RS12850, WP_000462681.1, 1182664.3.1692.peg, WP_001289157.1, WP_000799949.1, A1SM_RS03250, 1182664.3.1691.peg, A1SM_RS18625, WP_001540407.1, A1SM_RS21095, 1182664.3.4963_17.peg, WP_001298540.1, A1SM_RS15300, A1SM_RS12500, WP_000197204.1, A1SM_RS00375, A1SM_RS19110, WP_001297164.1, A1SM_RS08570, WP_001538815.1, WP_000368502.1, A1SM_RS08575, A1SM_RS08565, A1SM_RS08555, WP_001138584.1, A1SM_RS09595